Anthocyanin biosynthesis in Secundilactobacillus silagei JCM 19001
Subsystem of Lactobacillus silagei JCM 19001 (Tjmoutinho/Lactobacillus), a genome-scale metabolic model of Secundilactobacillus silagei JCM 19001. It holds 6 reactions and 2 genes.
The model file names no subsystems; reactions are grouped by the subsystem or pathway that their identifiers have in BiGG, VMH, KEGG or MetaCyc, so a group may be only a fragment of its pathway.

- 4-Coumaroyl-CoA + Pelargonin <-> CoA + Pelargonidin 3-O-beta-D-glucoside 5-O-(6-coumaroyl-beta-D-glucoside) in the cytosol. hydroxycinnamoyl-CoA:anthocyanidin 3,5-diglucoside 5-O-glucoside-6'''-O-hydroxycinnamoyltransferase (EC 2.3.1.153), encoded by 1302250_._3_._peg_._3443 or 1302250_._3_._peg_._3444.
- Caffeoyl-CoA + Cyanin <-> CoA + Cyanidin 3-glucoside 5-caffeoylglucoside in the cytosol. hydroxycinnamoyl-CoA:anthocyanidin 3,5-diglucoside 5-O-glucoside-6'''-O-hydroxycinnamoyltransferase (EC 2.3.1.153), encoded by 1302250_._3_._peg_._3443 or 1302250_._3_._peg_._3444.
- Caffeoyl-CoA + Delphin <-> CoA + Delphinidin 3-glucoside 5-caffoyl-glucoside in the cytosol. hydroxycinnamoyl-CoA:anthocyanidin 3,5-diglucoside 5-O-glucoside-6'''-O-hydroxycinnamoyltransferase (EC 2.3.1.153), encoded by 1302250_._3_._peg_._3443 or 1302250_._3_._peg_._3444.
- 4-Coumaroyl-CoA + Delphin <-> CoA + Delphinidin 3-O-beta-D-glucoside 5-O-(6-coumaroyl-beta-D-glucoside) in the cytosol. hydroxycinnamoyl-CoA:anthocyanidin 3,5-diglucoside 5-O-glucoside-6'''-O-hydroxycinnamoyltransferase (EC 2.3.1.153), encoded by 1302250_._3_._peg_._3443 or 1302250_._3_._peg_._3444.
- Caffeoyl-CoA + Pelargonin <-> CoA + Pelargonidin 3-glucoside 5-caffeoylglucoside in the cytosol. hydroxycinnamoyl-CoA:anthocyanidin 3,5-diglucoside 5-O-glucoside-6'''-O-hydroxycinnamoyltransferase (EC 2.3.1.153), encoded by 1302250_._3_._peg_._3443 or 1302250_._3_._peg_._3444.
- 4-Coumaroyl-CoA + Cyanin <-> CoA + Cyanidin 3-O-beta-D-glucoside 5-O-(6-coumaroyl-beta-D-glucoside) in the cytosol. hydroxycinnamoyl-CoA:anthocyanidin 3,5-diglucoside 5-O-glucoside-6'''-O-hydroxycinnamoyltransferase (EC 2.3.1.153), encoded by 1302250_._3_._peg_._3443 or 1302250_._3_._peg_._3444.

Genes: 1302250_._3_._peg_._3443, 1302250_._3_._peg_._3444